EMBL GEMs Haemophilus influenzae Rd KW20: Fatty Acid Metabolism
Organism: Haemophilus influenzae Rd KW20
5 reactions.
The model file names no subsystems; reactions are grouped by the subsystem or pathway that their identifiers have in BiGG, VMH, KEGG or MetaCyc, so a group may be only a fragment of its pathway.

- H+ + NADPH + O2 + Palmitoyl-CoA (n-C16:0CoA) → 2 H2O + Hexadecenoyl-CoA (n-C16:1CoA) + NADP+ in the cytosol. Palmitoyl CoA desaturase  n C160CoA   n C161CoA (EC 1.14.19.1), no gene assigned.
- ATP + 9 CoA + 7 FAD + 8 H2O + 8 NAD+ + Octadecenoate (n-C18:1) → 9 Acetyl-CoA + AMP + 7 FADH2 + 8 H+ + 8 NADH + Diphosphate in the cytosol. FAO10, no gene assigned.
- ATP + 9 CoA + 8 FAD + 8 H2O + 8 NAD+ + Octadecanoate (n-C18:0) → 9 Acetyl-CoA + AMP + 8 FADH2 + 8 H+ + 8 NADH + Diphosphate in the cytosol. Fatty acid oxidation (octadecanoate), no gene assigned.
- Decanoate (n-C10:0) + 3 H+ + Malonyl-CoA + 2 NADPH → CO2 + CoA + Dodecanoate (n-C12:0) + H2O + 2 NADP+ in the cytosol. Fatty acid synthase  n C120 (EC 2.3.1.85), no gene assigned.
- 4 H+ + Malonyl-CoA + 3 NADPH + O2 + Tetradecanoate (n-C14:0) → CO2 + CoA + 3 H2O + Hexadecenoate (n-C16:1) + 3 NADP+ in the cytosol. Fatty acid synthase  n C161, no gene assigned.